Phosphonate and phosphinate metabolism - Acinetobacter baumannii TYTH-1
KEGG pathway abh00440
Organism: Acinetobacter baumannii TYTH-1 (Prokaryotes > Bacteria > other Gammaproteobacteria > Acinetobacter)
Projected from a reference pathway through KEGG orthologs, so not all of it need apply to this organism.
Class: Metabolism > Metabolism of other amino acids

Reactions
* Phosphonoacetaldehyde => Acetaldehyde. Phosphonoacetaldehyde + H2O <=> Acetaldehyde + Orthophosphate (R00747, EC 3.11.1.1). Catalysed by phosphonoacetaldehyde hydrolase: M3Q_1739.
* 2-Aminoethylphosphonate => Phosphonoacetaldehyde. 2-Aminoethylphosphonate + Pyruvate <=> Phosphonoacetaldehyde + L-Alanine (R04152, EC 2.6.1.37). Catalysed by 2-aminoethylphosphonate-pyruvate transaminase: M3Q_1738.
* N-Monomethyl-2-aminoethylphosphonate => Phosphonoacetaldehyde. N-Monomethyl-2-aminoethylphosphonate + Oxygen + H2O <=> Phosphonoacetaldehyde + Methylamine + Hydrogen peroxide (R13384, EC 1.5.3.27). Catalysed by 2-(methylaminoethyl)phosphonate oxidase: M3Q_1737.
* 2-Aminoethylphosphonate => Phosphonoacetaldehyde. 2-Aminoethylphosphonate + Oxygen + H2O <=> Phosphonoacetaldehyde + Ammonia + Hydrogen peroxide (R13389, EC 1.5.3.27). Catalysed by 2-(methylaminoethyl)phosphonate oxidase: M3Q_1737.
